# Glutathione metabolism - Vibrio sp. VB16
KEGG pathway viv00480
Organism: Vibrio sp. VB16 (Prokaryotes > Bacteria > other Gammaproteobacteria > Vibrio)
The steps and any description are KEGG's general ones. This genome's genes are matched to them by orthology.
Only part of this genome's gene assignments is listed here.
Class: Metabolism > Metabolism of other amino acids

Glutathione biosynthesis, glutamate => glutathione (module M00118, complete in this genome)
1) L-Glutamate => gamma-L-Glutamyl-L-cysteine. ATP + L-Glutamate + L-Cysteine <=> ADP + Orthophosphate + gamma-L-Glutamyl-L-cysteine (R00894, EC 6.3.2.2). Catalysed by glutamate---cysteine ligase: gshA (IUZ65_013855).
2) gamma-L-Glutamyl-L-cysteine => Glutathione. ATP + gamma-L-Glutamyl-L-cysteine + Glycine <=> ADP + Orthophosphate + Glutathione (R00497, EC 6.3.2.3). Catalysed by glutathione synthase: gshB (IUZ65_002070).

Further reactions
  NADPH + Glutathione disulfide => NADP+ + Glutathione. 2 Glutathione + NADP+ <=> Glutathione disulfide + NADPH + H+ (R00115, EC 1.8.1.7). Catalysed by glutathione reductase (NADPH): gorA (IUZ65_000240).
  Cys-Gly => Glycine + L-Cysteine. Cys-Gly + H2O <=> L-Cysteine + Glycine (R00899, EC 3.4.11.1, 3.4.11.23). Catalysed by leucyl aminopeptidase: pepA (IUZ65_014675); PepB aminopeptidase: pepB (IUZ65_003145).
  R-S-Cysteinylglycine => S-Substituted L-cysteine + Glycine. R-S-Cysteinylglycine + H2O <=> S-Substituted L-cysteine + Glycine (R04951, EC 3.4.11.1, 3.4.11.23). Catalysed by leucyl aminopeptidase: pepA; PepB aminopeptidase: pepB.
  NADP+ => NADPH. 6-Phospho-D-gluconate + NADP+ <=> D-Ribulose 5-phosphate + CO2 + NADPH + H+ (R01528, EC 1.1.1.44). Catalysed by 6-phosphogluconate dehydrogenase: gnd (IUZ65_022845).

Modules complete in this genome
  Glutathione biosynthesis, glutamate => glutathione (M00118)
